AGORA2 Escherichia coli O104 H4 str 11 4632 C2: genome-scale metabolic model of Escherichia coli O104 H4 str 11 4632 C2 (version 2.01)
AGORA2 reconstructs the metabolism of human-associated microbes: drafts from KBase/ModelSEED refined with the DEMETER pipeline (Heinken et al. 2023, PMID 36658342).

The model has 3625 reactions, 3139 metabolites and 1397 genes. Metabolites by compartment: cytosol 2015, extracellular space 562, periplasm 562.

Subsystems (reactions, genes):
- Transport, periplasmatic: 1159, 0
- Exchange/demand reaction: 582, 115
- Glycerophospholipid metabolism: 205, 76
- Drug metabolism: 185, 4
- Fatty acid synthesis: 132, 11
- Nucleotide interconversion: 86, 74
- Arginine and proline metabolism: 44, 65
- Reactions with no subsystem: 41, 20
- Cell wall biosynthesis: 39, 36
- Glycolysis/gluconeogenesis: 38, 70
- Pyruvate metabolism: 35, 71
- Xenobiotics metabolism: 34, 43
- Pentose and glucuronate interconversions: 33, 48
- Phenylalanine metabolism: 33, 41
- Fructose and mannose metabolism: 33, 54
- Valine, leucine, and isoleucine metabolism: 32, 38
- Pentose phosphate pathway: 32, 44
- Lipopolysaccharide biosynthesis: 31, 32
- Methionine and cysteine metabolism: 30, 42
- Ubiquinone and other terpenoid-quinone biosynthesis: 29, 18
- Folate metabolism: 29, 36
- Citric acid cycle: 26, 38
- Starch and sucrose metabolism: 25, 29
- Flavonoid, isoflavonoid, and polyphenol metabolism: 24, 22
- Glycine, serine, alanine, and threonine metabolism: 23, 44
- Pyrimidine synthesis: 23, 22
- Lysine metabolism: 21, 24
- Fatty acid oxidation: 21, 22
- Vitamin B12 metabolism: 21, 14
- Glyoxylate and dicarboxylate metabolism: 20, 41
- Aminosugar metabolism: 20, 36
- NAD metabolism: 20, 27
- Terpenoid backbone biosynthesis: 20, 16
- Biotin metabolism: 19, 12
- Tryptophan metabolism: 18, 27
- Peptide metabolism: 18, 10
- Propanoate metabolism: 17, 30
- Purine catabolism: 17, 25
- Galactose metabolism: 17, 23
- Pyrimidine catabolism: 16, 20
- Histidine metabolism: 16, 18
- Vitamin B6 metabolism: 15, 19
- Miscellaneous: 15, 32
- Thiamine metabolism: 15, 23
- Vitamin B2 metabolism: 14, 18
- CoA synthesis: 13, 11
- Glutamate metabolism: 13, 21
- Sulfur metabolism: 13, 21
- Purine synthesis: 13, 13
- Sphingolipid metabolism: 13, 7
- Glutathione metabolism: 12, 24
- Alanine and aspartate metabolism: 12, 18
- Inositol phosphate metabolism: 11, 10
- Tyrosine metabolism: 9, 22
- Butanoate metabolism: 9, 8
- Urea cycle: 9, 20
- Heme synthesis: 9, 10
- Ascorbate and aldarate metabolism: 8, 10
- Beta-alanine metabolism: 8, 19
- N-glycan degradation: 7, 7
- Nitrogen metabolism: 7, 6
- Bile acid metabolism: 6, 2
- Plant polysaccharide degradation: 6, 6
- Nucleotide sugar metabolism: 6, 11
- Others: 6, 8
- Vitamin A metabolism: 6, 15
- Methane metabolism: 5, 6
- O-glycan degradation: 5, 3
- Unassigned: 5, 9
- Aminobenzoate degradation: 4, 5
- Nucleotide salvage pathway: 4, 6
- Phenylpropanoid biosynthesis: 4, 2
- Cholesterol metabolism: 4, 4
- Squalene and cholesterol synthesis: 4, 9
- Geraniol degradation: 4, 9
- Zeatin biosynthesis: 3, 4
- Fluorobenzoate degradation: 3, 1
- Benzoate degradation: 3, 2
- Steroid metabolism: 3, 5
- Tetrahydrobiopterin metabolism: 3, 2
- Fatty acid biosynthesis: 3, 2
- Selenoamino acid metabolism: 3, 5
- ROS detoxification: 3, 9
- Toluene degradation: 2, 3
- Atrazine degradation: 2, 2
- Oxidative phosphorylation: 2, 3
- Biosynthesis of siderophore group nonribosomal peptides: 2, 3
- Polyketide sugar unit biosynthesis: 2, 1
- Nicotine degradation: 2, 2
- Primary amine metabolism: 2, 2
- Diterpenoid biosynthesis: 2, 1
- tRNA Charging: 2, 3
- Bile acid synthesis: 2, 12
- Taurine and hypotaurine metabolism: 2, 7
- Histone phosphorylation: 2, 5
- Limonene and pinene degradation: 2, 3
- Naphthalene degradation: 2, 2
- CoA catabolism: 2, 3
- Carbon fixation pathways in prokaryotes: 1, 4
- Glycine, serine and threonine metabolism: 1, 1
- Ether lipid metabolism: 1, 1
- Transport, extracellular: 1, 0
- C5-branched dibasic acid metabolism: 1, 2
- Heparan sulfate degradation: 1, 2
- Glycosphingolipid metabolism: 1, 1
- Arachidonic acid metabolism: 1, 2
- D-Arginine and D-ornithine metabolism: 1, 2
- Cyanoamino acid metabolism: 1, 3
- Lipoate metabolism: 1, 2
- Carbon fixation in photosynthetic organisms: 1, 1
- Isoquinoline alkaloid biosynthesis: 1, 1